Cholesterol metabolism in Escherichia coli O121 H19 str MT 2
Subsystem of AGORA2 Escherichia coli O121 H19 str MT 2, a genome-scale metabolic model of Escherichia coli O121 H19 str MT 2, version 2.01. It holds 4 reactions and 3 genes.

- Dimethylallyl diphosphate + Isopentenyl diphosphate -> Geranyl diphosphate + Diphosphate in the cytosol. Dimethylallyltranstransferase (EC 2.5.1.1), encoded by unknown gene and KES_RS0101130 and KES_RS0115400 and unknown gene.
- Geranyl diphosphate + Isopentenyl diphosphate -> Farnesyl diphosphate + Diphosphate in the cytosol. Geranyltranstransferase (EC 2.5.1.10), encoded by unknown gene and KES_RS0101130 and KES_RS0115400 and unknown gene.
- Farnesyl diphosphate + Isopentenyl diphosphate -> 2-trans,6-trans,10-trans-geranylgeranyl diphosphate(3-) + Diphosphate in the cytosol. Farnesyltranstransferase (EC 2.5.1.29), encoded by KES_RS0115400.
- Farnesyl diphosphate + Isopentenyl diphosphate -> Diphosphate + trans,trans,cis-Geranylgeranyl diphosphate in the cytosol. Farnesyltranstransferase (Trans, Trans, Cis-Geranylgeranyl Diphosphate-Generating) (EC 2.5.1.-), encoded by KES_RS0105195.